AGORA2 Rahnella aquatilis HX2: Glycolysis/gluconeogenesis
Organism: Rahnella aquatilis HX2
34 reactions and 42 genes.

1. 6-phospho-beta-glucosidase, EC 3.2.1.86
   H2O + Salicin 6-phosphate -> 2-(Hydroxymethyl)phenol + D-Glucose 6-phosphate  (cytosol)
   Genes: Q7S_RS08410 or Q7S_RS24660 or Q7S_RS19590

2. alpha-D-Glucose 6-phosphate ketol-isomerase, EC 5.3.1.9
   D-Glucose 6-phosphate <-> beta-D-glucose 6-phosphate  (cytosol)
   Genes: Q7S_RS20655

3. beta-D-Glucose 6-phosphate ketol-isomerase, EC 5.3.1.9
   beta-D-glucose 6-phosphate <-> D-Fructose 6-phosphate  (cytosol)
   Genes: Q7S_RS20655

4. Phosphofructokinase, EC 2.7.1.11
   ATP + D-Fructose 6-phosphate -> ADP + D-Fructose 1,6-bisphosphate + H+  (cytosol)
   Genes: Q7S_RS03645 or Q7S_RS21890

5. Fructose-Bisphosphate Aldolase, EC 4.1.2.13
   D-Fructose 1,6-bisphosphate <-> Dihydroxyacetone phosphate + Glyceraldehyde 3-phosphate  (cytosol)
   Genes: Q7S_RS17580 or Q7S_RS22680

6. Triose-Phosphate Isomerase, EC 5.3.1.1
   Dihydroxyacetone phosphate <-> Glyceraldehyde 3-phosphate  (cytosol)
   Genes: Q7S_RS21880

7. Glyceraldehyde-3-Phosphate Dehydrogenase, EC 1.2.1.12, 1.2.1.59
   Glyceraldehyde 3-phosphate + NAD+ + phosphate <-> 3-Phospho-D-glyceroyl phosphate + H+ + NADH  (cytosol)
   Genes: Q7S_RS11045 or Q7S_RS10340

8. Acylphosphatase, EC 3.6.1.7
   3-Phospho-D-glyceroyl phosphate + H2O -> 3-Phospho-D-glycerate + H+ + phosphate  (cytosol)
   Genes: Q7S_RS07560

9. Phosphoglycerate Kinase, EC 2.7.2.3
   3-Phospho-D-glycerate + ATP <-> 3-Phospho-D-glyceroyl phosphate + ADP  (cytosol)
   Genes: Q7S_RS17585

10. Phosphoglycerate Mutase, EC 5.4.2.1, 5.4.2.11, 5.4.2.12
   D-Glycerate 2-phosphate <-> 3-Phospho-D-glycerate  (cytosol)
   Genes: (Q7S_RS15590 or Q7S_RS19190) or Q7S_RS21940

11. Fructose-Bisphosphatase, EC 3.1.3.11
   D-Fructose 1,6-bisphosphate + H2O -> D-Fructose 6-phosphate + phosphate  (cytosol)
   Genes: Q7S_RS21855 or Q7S_RS02305

12. Glucose-6-Phosphate Isomerase, EC 5.3.1.9
   D-Glucose 6-phosphate <-> D-Fructose 6-phosphate  (cytosol)
   Genes: Q7S_RS20655

13. phosphoglucomutase, EC 5.4.2.2
   beta D-Glucose 1-phosphate <-> beta-D-glucose 6-phosphate  (cytosol)
   Genes: Q7S_RS19720

14. Phosphoglucomutase, EC 5.4.2.2, 5.4.2.5, 5.4.2.8
   D-Glucose 1-phosphate <-> D-Glucose 6-phosphate  (cytosol)
   Genes: Q7S_RS15845

15. Salicin 6 phosphate glucohydrolase, EC 3.2.1.86
   H2O + Salicin 6-phosphate -> 2-(Hydroxymethyl)phenol + beta-D-glucose 6-phosphate  (cytosol)
   Genes: Q7S_RS12035 or (Q7S_RS08410 or Q7S_RS24660 or Q7S_RS19590)

16. Arbutin 6-phosphate glucohydrolase, EC 3.2.1.86
   Arbutin 6-phosphate + H2O -> D-Glucose 6-phosphate + Hydroquinone  (cytosol)
   Genes: Q7S_RS24660 or Q7S_RS08410 or Q7S_RS19590

17. Arbutin 6-phosphate glucohydrolase, EC 3.2.1.86
   Arbutin 6-phosphate + H2O -> beta-D-glucose 6-phosphate + Hydroquinone  (cytosol)
   Genes: Q7S_RS12035 or (Q7S_RS24660 or Q7S_RS08410 or Q7S_RS19590)

18. alcohol dehydrogenase (ethanol), EC 1.1.1.1, 1.1.1.71
   Ethanol + NAD+ <-> Acetaldehyde + H+ + NADH  (cytosol)
   Genes: Q7S_RS13045 or Q7S_RS11845 or Q7S_RS02955 or Q7S_RS24755 or Q7S_RS14295 or Q7S_RS09760

19. Aldehyde Dehydrogenase (Acetaldehyde, NAD), EC 1.2.1.3, 1.2.1.5
   Acetaldehyde + H2O + NAD+ -> Acetate + 2 H+ + NADH  (cytosol)
   Genes: Q7S_RS00235

20. Acetyl Coenzyme A Synthetase, EC 6.2.1.1
   Acetate + ATP + CoA -> Acetyl-CoA + AMP + Diphosphate  (cytosol)
   Genes: Q7S_RS01930

21. pyruvate dehydrogenase (dihydrolipoamide) reversible, EC 2.3.1.12
   S-Acetyldihydrolipoamide + CoA <-> Acetyl-CoA + dihydrolipoamide  (cytosol)
   Genes: Q7S_RS18690

22. Thiamin diphosphate carboxylase
   Acetaldehyde + Thiamine diphosphate <-> Hydroxy ethyl Thiamin diphosphate  (cytosol)
   Genes: Q7S_RS05470

23. aldehyde dehydrogenase D glyceraldehyde NAD
   D-Glyceraldehyde + H2O + NAD+ -> D-glycerate + 2 H+ + NADH  (cytosol)
   Genes: Q7S_RS00235

24. 6-phospho-beta-glucosidase, EC 3.2.1.86
   6-Phospho-beta-D-glucosyl-(1,4)-D-glucose + H2O -> D-Glucose 6-phosphate + D-glucose  (cytosol)
   Genes: Q7S_RS24660 or Q7S_RS08410 or Q7S_RS19590

25. aldose 1-epimerase (glucose), reversible, EC 5.1.3.3
   beta D-glucose <-> D-glucose  (cytosol)
   Genes: Q7S_RS15580

26. Hexokinase (D-Glucose:ATP), EC 2.7.1.1, 2.7.1.2
   ATP + D-glucose -> ADP + D-Glucose 6-phosphate + H+  (cytosol)
   Genes: Q7S_RS05495 or Q7S_RS00790

27. Enolase, EC 4.2.1.11
   D-Glycerate 2-phosphate <-> H2O + Phosphoenolpyruvate  (cytosol)
   Genes: Q7S_RS03060

28. Pyruvate Kinase, EC 2.7.1.40
   ADP + H+ + Phosphoenolpyruvate -> ATP + Pyruvate  (cytosol)
   Genes: Q7S_RS10095

29. L-Lactate Dehydrogenase, EC 1.1.1.27
   L-lactate + NAD+ <-> H+ + NADH + Pyruvate  (cytosol)
   Genes: Q7S_RS24500 or Q7S_RS16225 or Q7S_RS10910

30. phosphoenolpyruvate synthase, EC 2.7.9.2
   ATP + H2O + Pyruvate -> AMP + 2 H+ + Phosphoenolpyruvate + phosphate  (cytosol)
   Genes: Q7S_RS13840

31. fructose-1-phosphate kinase, EC 2.7.1.56
   ATP + D-Fructose 1-phosphate -> ADP + D-Fructose 1,6-bisphosphate + H+  (cytosol)
   Genes: Q7S_RS06475 and unknown gene

32. glucose-1-phosphate adenylyltransferase, EC 2.7.7.27
   ATP + D-Glucose 1-phosphate + H+ -> ADP alpha-D-glucoside(2-) + Diphosphate  (cytosol)
   Genes: Q7S_RS01015 and unknown gene

33. ATPD-glucose 6-phosphotransferase, EC 2.7.1.1
   ATP + beta D-glucose -> ADP + beta-D-glucose 6-phosphate + H+  (cytosol)
   Genes: Q7S_RS05495 or Q7S_RS00790

34. Phosphofructokinase, EC 2.7.1.11
   ATP + D-Tagatose 6-phosphate -> ADP + H+ + D-Tagatose 1,6-biphosphate  (cytosol)
   Genes: (unknown gene and Q7S_RS06475) or Q7S_RS21890